One subsystem of bin_37_operams (gzampieri/coco_paper), a genome-scale metabolic model of an organism or community that the file does not name: 5 reactions and 1 gene.
The model file names no subsystems; reactions are grouped by the subsystem or pathway that their identifiers have in BiGG, VMH, KEGG or MetaCyc, so a group may be only a fragment of its pathway.

1. FMNH2 dependent monooxygenase
   Reduced FMN + O2 + Taurine → Aminoacetaldehyde + FMN + H+ + H2O + Sulfite  (cytosol)

2. Aminoacetaldehyde oxidation
   Aminoacetaldehyde + H2O + NAD+ → Glycine + 2 H+ + NADH  (cytosol)

3. Sulfite reductase (ferredoxin dependent)
   8 H+ + Sulfite + 3 Ferredoxin (reduced form 4:2) → 3 H2O + Hydrogen sulfide + 3 Ferredoxin (oxidized form 4:2)  (cytosol)
   Genes: bin_37_operams__3_354

4. Sulfite reductase (NADPH2), EC 1.8.1.2
   5 H+ + 3 NADPH + Sulfite → 3 H2O + Hydrogen sulfide + 3 NADP+  (cytosol)
   Genes: bin_37_operams__3_354

5. Sulfite reductase (menaquinol) periplasmic
   3 Menaquinol 8 [cytosol] + 2 H+ [periplasm] + Sulfite [periplasm] → 3 Menaquinone 8 [cytosol] + 3 H2O [periplasm] + Hydrogen sulfide [periplasm]

Subsystem: Sulfur metabolism